Path2Models BMID000000142282: Synthesis and degradation of ketone bodies
Organism: Streptococcus thermophilus (strain ND03)
1 reaction and 1 gene.
The model assigns no subsystems; reactions are grouped by the KEGG pathway of their KEGG reaction, so a group may be only a fragment of its pathway. Arrows are two-way because the pipeline did not curate directions.

1. acetyl-CoA:acetoacetyl-CoA C-acetyltransferase (thioester-hydrolysing, carboxymethyl-forming) (MNXR2982_i), EC 2.3.3.10, 4.1.3.5
   H(+) + CoA + (3S)-3-hydroxy-3-methylglutaryl-CoA(5-) <=> acetoacetyl-CoA(4-) + H2O + acetyl-CoA(4-)  (intracellular)
   Genes: STND_0577